Fatty acid elongation in Lactobacillus taiwanensis
Subsystem of Lactobacillus taiwanensis strain 107v (Tjmoutinho/Lactobacillus), a genome-scale metabolic model of Lactobacillus taiwanensis. It holds 6 reactions and 1 gene.
The model file names no subsystems; reactions are grouped by the subsystem or pathway that their identifiers have in BiGG, VMH, KEGG or MetaCyc, so a group may be only a fragment of its pathway.

- Acetyl-CoA + Hexanoyl-CoA ⇌ CoA + 3-Oxooctanoyl-CoA in the cytosol. Hexanoyl-CoA:acetyl-CoA C-acyltransferase (EC 2.3.1.16), encoded by 508451_._20_._peg_._1599.
- Acetyl-CoA + Octanoyl-CoA ⇌ CoA + 3-Oxodecanoyl-CoA in the cytosol. Octanoyl-CoA:acetyl-CoA C-acyltransferase (EC 2.3.1.16), encoded by 508451_._20_._peg_._1599.
- Acetyl-CoA + Myristoyl-CoA ⇌ CoA + 3-Oxopalmitoyl-CoA in the cytosol. myristoyl-CoA:acetylCoA C-myristoyltransferase (EC 2.3.1.155, 2.3.1.16), encoded by 508451_._20_._peg_._1599.
- Acetyl-CoA + Decanoyl-CoA ⇌ CoA + 3-Oxododecanoyl-CoA in the cytosol. Decanoyl-CoA:acetyl-CoA C-acyltransferase (EC 2.3.1.16), encoded by 508451_._20_._peg_._1599.
- Acetyl-CoA + Butyryl-CoA ⇌ CoA + 3-Oxohexanoyl-CoA in the cytosol. butanoyl-CoA:acetyl-CoA C-butanoyltransferase (EC 2.3.1.16, 2.3.1.9), encoded by 508451_._20_._peg_._1599 or 508451_._20_._peg_._1599.
- Acetyl-CoA + Lauroyl-CoA ⇌ CoA + 3-Oxotetradecanoyl-CoA in the cytosol. Lauroyl-CoA:acetyl-CoA C-acyltransferase (EC 2.3.1.16), encoded by 508451_._20_._peg_._1599.